Path2Models BMID000000140291: Chlorocyclohexane and chlorobenzene degradation
Organism: Bacillus cereus (strain ATCC 14579 / DSM 31)
3 reactions and 7 genes.
The model assigns no subsystems; reactions are grouped by the KEGG pathway of their KEGG reaction, so a group may be only a fragment of its pathway. Arrows are two-way because the pipeline did not curate directions.

- H(+) + glycolate + Cl(-) <=> chloroacetate + H2O in the intracellular. Chloroacetic acid halidohydrolase (EC 3.8.1.10, 3.8.1.2, 3.8.1.3, 3.8.1.9), encoded by BC3334 or BC5408 or MetaCyc_GJEU_2729_MONOMER or MetaCyc_GJEU_3332_MONOMER or MetaCyc_GJEU_5400_MONOMER.
- H2O + trans-dienelactone <=> H(+) + maleylacetate in the intracellular. 4-carboxymethylenebut-2-en-4-olide lactonohydrolase (EC 3.1.1.45), encoded by MetaCyc_GJEU_1677_MONOMER or MetaCyc_GJEU_3133_MONOMER.
- H2O + 4-carboxylatomethylenebut-2-en-4-olide <=> H(+) + maleylacetate in the intracellular. 4-Carboxymethylenebut-2-en-4-olide lactonohydrolase (EC 3.1.1.45), encoded by MetaCyc_GJEU_1677_MONOMER or MetaCyc_GJEU_3133_MONOMER.